A KEGG organism pathway
Organism: Brucella melitensis NI (Prokaryotes > Bacteria > Alphaproteobacteria > Brucella)
Genes are placed on KEGG's reference pathway by orthology. The organism may not use every step.

## Reaction sequence 1
Step 1: GDP-mannose => GDP-4-dehydro-6-deoxy-D-mannose. GDP-mannose <=> GDP-4-dehydro-6-deoxy-D-mannose + H2O (R00888, EC 4.2.1.47). Catalysed by GDPmannose 4,6-dehydratase: BMNI_I0530, BMNI_II0383.
Step 2: GDP-4-dehydro-6-deoxy-D-mannose => GDP-4-amino-4,6-dideoxy-alpha-D-mannose. GDP-4-amino-4,6-dideoxy-alpha-D-mannose + 2-Oxoglutarate <=> GDP-4-dehydro-6-deoxy-D-mannose + L-Glutamate (R10460, EC 2.6.1.102). Catalysed by perosamine synthetase: BMNI_I0529.
Step 3: GDP-4-amino-4,6-dideoxy-alpha-D-mannose => GDP-N-formyl-alpha-D-perosamine. 10-Formyltetrahydrofolate + GDP-4-amino-4,6-dideoxy-alpha-D-mannose <=> Tetrahydrofolate + GDP-N-formyl-alpha-D-perosamine (R12790, EC 2.1.2.14). Catalysed by GDP-perosamine N-formyltransferase: BMNI_I0525.

## Reaction sequence 2 (genes listed for only part of it)
Step 1: D-Glucose 1-phosphate => dTDP-glucose. Reaction R02328. No gene is listed for this step.
Step 2: dTDP-glucose => dTDP-4-oxo-6-deoxy-D-glucose. dTDP-glucose <=> dTDP-4-oxo-6-deoxy-D-glucose + H2O (R06513, EC 4.2.1.46). Catalysed by dTDP-glucose 4,6-dehydratase: BMNI_II0795.
Step 3: dTDP-4-oxo-6-deoxy-D-glucose <=> dTDP-4-dehydro-beta-L-rhamnose (R06514, EC 5.1.3.13). Catalysed by dTDP-4-dehydrorhamnose 3,5-epimerase: BMNI_II0403.
Step 4: dTDP-4-dehydro-beta-L-rhamnose => dTDP-6-deoxy-beta-L-talose. Reaction R10190 or R02776. No gene is listed for this step.

## Further reactions
- UDP-glucose => UDP-glucuronate. UDP-glucose + H2O + 2 NAD+ <=> UDP-glucuronate + 2 NADH + 2 H+ (R00286, EC 1.1.1.22). Catalysed by UDPglucose 6-dehydrogenase: BMNI_II0508.
- D-Glucose 1-phosphate <=> CDP-glucose. CTP + D-Glucose 1-phosphate <=> Diphosphate + CDP-glucose (R00956, EC 2.7.7.33). Catalysed by glucose-1-phosphate cytidylyltransferase: BMNI_II0405.
- GDP-4-dehydro-6-deoxy-D-mannose => GDP-L-fucose. GDP-L-fucose + NADP+ <=> GDP-4-dehydro-6-deoxy-D-mannose + NADPH + H+ (R05692, EC 1.1.1.271). Catalysed by GDP-L-fucose synthase: BMNI_II0382.
- D-Mannose 1-phosphate <=> GDP-mannose. GTP + D-Mannose 1-phosphate <=> Diphosphate + GDP-mannose (R00885, EC 2.7.7.13). Catalysed by mannose-1-phosphate guanylyltransferase: BMNI_I0547; mannose-1-phosphate guanylyltransferase / mannose-6-phosphate isomerase: BMNI_II0329.
- D-Glucose 1-phosphate <=> UDP-glucose. UTP + D-Glucose 1-phosphate <=> Diphosphate + UDP-glucose (R00289, EC 2.7.7.9). Catalysed by UTP--glucose-1-phosphate uridylyltransferase: BMNI_II0069.
- N-Acetyl-alpha-D-glucosamine 1-phosphate => UDP-N-acetyl-alpha-D-glucosamine. UTP + N-Acetyl-alpha-D-glucosamine 1-phosphate <=> Diphosphate + UDP-N-acetyl-alpha-D-glucosamine (R00416, EC 2.7.7.23). Catalysed by bifunctional UDP-N-acetylglucosamine pyrophosphorylase / glucosamine-1-phosphate N-acetyltransferase: BMNI_II0549.

## Other genes on the map
- BMNI_I1038: UDP-glucose 4-epimerase [K01784; EC 5.1.3.2]
- BMNI_II0330: Phosphomannomutase [K01840; EC 5.4.2.8]
- BMNI_I0546: Phosphomannomutase [K01840; EC 5.4.2.8]

Name of this pathway: O-Antigen nucleotide sugar biosynthesis - Brucella melitensis NI
KEGG pathway bmw00541
Class: Metabolism > Glycan biosynthesis and metabolism

## Modules complete in this genome
- GDP-L-Fuc biosynthesis, GDP-Man => GDP-L-Fuc (M01016)
- GDP-D-Rha4NFormyl biosynthesis, GDP-Man => GDP-D-Rha4N => GDP-D-Rha4NFormyl (M01034)
- GDP-D-Rha4N biosynthesis, Fru-6P => GDP-D-Rha4N (M01006)
